One subsystem of Carnobacterium_maltaromaticum_A42_bc86_testmultiplegenomes (TheMEMOLab/SalmonMicrobialGenomeAtlas_SMGA), a genome-scale metabolic model of Carnobacterium maltaromaticum: 5 reactions and 11 genes.

reaction | equation | compartment | EC | gene rule | PMID
Hydroxymethylglutaryl CoA synthase | CoA + H+ + Hydroxymethylglutaryl-CoA <-> Acetoacetyl-CoA + Acetyl-CoA + H2O | cytosol | 2.3.3.10 | Carnobacterium_maltaromaticum_A42_bc86__testmultiplegenomes.RAST.CDS.4010 or Carnobacterium_maltaromaticum_A42_bc86__testmultiplegenomes.RAST.CDS.4009 | -
Mevalonate Kinase (ATP) Cytosol | ATP + (R)-mevalonate -> (R)-5-phosphonatomevalonate(3-) + ADP + H+ | cytosol | - | Carnobacterium_maltaromaticum_A42_bc86__testmultiplegenomes.RAST.CDS.3609 or Carnobacterium_maltaromaticum_A42_bc86__testmultiplegenomes.RAST.CDS.3611 or Carnobacterium_maltaromaticum_A42_bc86__testmultiplegenomes.RAST.CDS.3610 | -
Phosphomevalonate Kinase, Cytosol | (R)-5-phosphonatomevalonate(3-) + ATP -> (R)-5-Diphosphomevalonate + ADP | cytosol | - | Carnobacterium_maltaromaticum_A42_bc86__testmultiplegenomes.RAST.CDS.3615 | -
Diphosphomevalonate Decarboxylase, Cytosol | (R)-5-Diphosphomevalonate + ATP -> ADP + CO2 + Isopentenyl diphosphate + phosphate | cytosol | - | Carnobacterium_maltaromaticum_A42_bc86__testmultiplegenomes.RAST.CDS.3613 or Carnobacterium_maltaromaticum_A42_bc86__testmultiplegenomes.RAST.CDS.3614 or Carnobacterium_maltaromaticum_A42_bc86__testmultiplegenomes.RAST.CDS.3612 | -
Isopentenyl-Diphosphate D-Isomerase | Isopentenyl diphosphate <-> Dimethylallyl diphosphate | cytosol | 5.3.3.2 | Carnobacterium_maltaromaticum_A42_bc86__testmultiplegenomes.RAST.CDS.3616 or Carnobacterium_maltaromaticum_A42_bc86__testmultiplegenomes.RAST.CDS.3617 | -

Subsystem: Squalene and cholesterol synthesis